KBase model GCF_000018545.1: Peptidoglycan biosynthesis
Organism: Sinorhizobium fredii NGR234
7 reactions and 5 genes.
The model file names no subsystems; reactions are grouped by the subsystem or pathway that their identifiers have in BiGG, VMH, KEGG or MetaCyc, so a group may be only a fragment of its pathway.

1. Undecaprenyl-diphosphate phosphohydrolase (rxn03901_c0), EC 3.6.1.27
   H2O + Bactoprenyl diphosphate -> Phosphate + 2 H+ + Undecaprenylphosphate  (cytosol)
   Genes: NGR_c36660
   KEGG R05627

2. UDPMurAc(oyl-L-Ala-D-gamma-Glu-L-Lys-D-Ala-D-Ala):undecaprenyl-phosphate phospho-N-acetylmuramoyl-pentapeptide-transferase (rxn03903_c0), EC 2.7.8.13
   Undecaprenylphosphate + UDPMurAc(oyl-L-Ala-D-gamma-Glu-L-Lys-D-Ala-D-Ala) <-> UMP + MurAc(oyl-L-Ala-D-gamma-Glu-L-Lys-D-Ala-D-Ala)-diphospho- undecaprenol  (cytosol)
   Genes: NGR_c21100
   KEGG R05629

3. UDP-N-acetylmuramoyl-L-alanyl-gamma-D-glutamyl-meso-2,6-diaminopimeloyl-D-alanyl-D-alanine:undecaprenyl-phosphate phospho-N-acetylmuramoyl-pentapeptide-transferase (rxn03904_c0), EC 2.7.8.13
   Undecaprenylphosphate + UDP-N-acetylmuramoyl-L-alanyl-D-glutamyl-6-carboxy-L-lysyl-D-alanyl- D-alanine <-> UMP + Undecaprenyl-diphospho-N-acetylmuramoyl-L-alanyl-D-glutamyl-meso-2-6-diaminopimeloyl-D-alanyl-D-alanine  (cytosol)
   Genes: NGR_c21100
   KEGG R05630

4. UDP-N-acetyl-D-glucosamine:undecaprenyl-diphospho-N-acetylmuramoyl-L-alanyl-gamma-D-glutamyl-meso-2,6-diaminopimeloyl-D-alanyl-D-alanine 4-beta-N-acetylglucosaminlytransferase (rxn03408_c0), EC 2.4.1.227
   UDP-N-acetylglucosamine + Undecaprenyl-diphospho-N-acetylmuramoyl-L-alanyl-D-glutamyl-meso-2-6-diaminopimeloyl-D-alanyl-D-alanine <-> UDP + Undecaprenyl-diphospho-N-acetylmuramoyl--N-acetylglucosamine-L-ala-D-glu-meso-2-6-diaminopimeloyl-D-ala-D-ala  (cytosol)
   Genes: NGR_c21070
   KEGG R05032

5. Undecaprenyl-diphospho-N-acetylmuramoyl-(N-acetylglucosamine)- (rxn03409_c0), EC 6.3.1.2
   ATP + NH3 + Undecaprenyl-diphospho-N-acetylmuramoyl--N-acetylglucosamine-L-ala-D-glu-meso-2-6-diaminopimeloyl-D-ala-D-ala -> ADP + Phosphate + H+ + Undecaprenyl-diphospho-N-acetylmuramoyl-(N-acetylglucosamine)-L-alanyl-D-glutaminyl-meso-2,6-diaminopimeloyl-D-alanyl-D-alanine  (cytosol)
   Genes: NGR_c14410 and NGR_c14740

6. UDP-N-acetyl-D-glucosamine:N-acetyl-alpha-D-muramyl(oyl-L-Ala-gamma-D-Glu-L-Lys-D-Ala-D-Ala)-diphosphoundecaprenol 4-beta-N-acetylglucosaminlytransferase (rxn03933_c0), EC 2.4.1.227
   UDP-N-acetylglucosamine + MurAc(oyl-L-Ala-D-gamma-Glu-L-Lys-D-Ala-D-Ala)-diphospho- undecaprenol <-> UDP + Undecaprenyl-diphospho-N-acetylmuramoyl-(N-acetylglucosamine)-L-alanyl-gamma-D-glutamyl-L-lysyl-D-alanyl-D-alanine  (cytosol)
   Genes: NGR_c21070
   KEGG R05662

7. Undecaprenyl-diphospho-N-acetylmuramoyl-(N-acetylglucosamine)-L-alanyl-gamma-D-glutamyl-L-lysyl-D-alanyl-D-alanine:ammonia ligase (ADP-forming) (rxn03407_c0), EC 6.3.5.-
   ATP + NH3 + Undecaprenyl-diphospho-N-acetylmuramoyl-(N-acetylglucosamine)-L-alanyl-gamma-D-glutamyl-L-lysyl-D-alanyl-D-alanine -> ADP + Phosphate + H+ + Undecaprenyl-diphospho-N-acetylmuramoyl-(N-acetylglucosamine)-L-alanyl-D-isoglutaminyl-L-lysyl-D-alanyl-D-alanine  (cytosol)
   Genes: NGR_c14410 and NGR_c14740
   KEGG R05030

Genes: NGR_c21070, NGR_c21100, NGR_c14410, NGR_c14740, NGR_c36660